Cofactor and Prosthetic Group Biosynthesis in Agathobacter rectalis ATCC 33656
Subsystem of Eubacterium rectale ATCC 33656 (cgj-tang/MAMBO_MCMC_run), a genome-scale metabolic model of Agathobacter rectalis ATCC 33656. It holds 85 reactions and 66 genes.
The model file names no subsystems; reactions are grouped by the subsystem or pathway that their identifiers have in BiGG, VMH, KEGG or MetaCyc, so a group may be only a fragment of its pathway.

1. acyl-carrier protein synthase (ACPS1), EC 2.7.8.7
   apoprotein + CoA => acyl carrier protein + H+ + adenosine 3',5'-bismonophosphate(4-)  (cytosol)

2. 4-amino-4-deoxychorismate synthase (ADCS), EC 2.6.1.85
   chorismate + L-glutamine => 4-amino-4-deoxychorismate + L-glutamate(1-)  (cytosol)
   Genes: 515619.16.peg.2719

3. dihydrofolate synthase (DHFS), EC 6.3.2.12
   ATP + Dihydropteroate + L-glutamate(1-) => ADP + 7,8-Dihydrofolate + H+ + phosphate  (cytosol)
   Genes: 515619.16.peg.2178 and 515619.16.peg.2178

4. dihydrofolate reductase (DHFR), EC 1.5.1.3
   7,8-Dihydrofolate + H+ + NADPH <=> NADP+ + 5,6,7,8-Tetrahydrofolate  (cytosol)
   Genes: 515619.16.peg.1127

5. Glutamyl-tRNA synthetase (GLUTRS), EC 6.1.1.17
   ATP + L-glutamate(1-) + tRNA (Glu) => AMP + L-Glutamyl-tRNA(Glu) + Diphosphate  (cytosol)
   Genes: 515619.16.peg.1657

6. glutamyl-tRNA reductase (GLUTRR), EC 1.2.1.70
   L-Glutamyl-tRNA(Glu) + H+ + NADPH => L-Glutamate 1-semialdehyde + NADP+ + tRNA (Glu)  (cytosol)

7. glutamate-1-semialdehyde aminotransferase (G1SAT), EC 5.4.3.8
   L-Glutamate 1-semialdehyde <=> 5-Amino-4-oxopentanoate  (cytosol)

8. porphobilinogen synthase (PPBNGS), EC 4.2.1.24
   2 5-Amino-4-oxopentanoate => 2 H2O + H+ + Porphobilinogen  (cytosol)

9. hydroxymethylbilane synthase (HMBS), EC 4.3.1.8
   H2O + 4 Porphobilinogen => Hydroxymethylbilane + 4 Ammonium  (cytosol)
   Genes: 515619.16.peg.813

10. uroporphyrinogen-III synthase (UPP3S), EC 4.2.1.75
   Hydroxymethylbilane => H2O + Uroporphyrinogen III  (cytosol)
   Genes: 515619.16.peg.814

11. uroporphyrinogen methyltransferase (UPP3MT), EC 2.1.1.107
   2 S-Adenosyl-L-methionine + Uroporphyrinogen III => 2 S-Adenosyl-L-homocysteine + dihydrosirohydrochlorin + H+  (cytosol)
   Genes: 515619.16.peg.812 or 515619.16.peg.814

12. sirohydrochlorin dehydrogenase (NAD) (SHCHD2), EC 1.3.1.76, 2.1.1.107
   dihydrosirohydrochlorin + NAD+ => H+ + NADH + sirohydrochlorin  (cytosol)
   Genes: 515619.16.peg.812 or 515619.16.peg.814 or 515619.16.peg.812

13. sirohydrochlorin ferrochelatase (SHCHF), EC 2.1.1.107, 1.3.1.76, 4.99.1.4
   Fe2+ + sirohydrochlorin => 3 H+ + Siroheme  (cytosol)
   Genes: 515619.16.peg.812

14. uroporphyrinogen decarboxylase (uroporphyrinogen III) (UPPDC1), EC 4.1.1.37
   4 H+ + Uroporphyrinogen III => 4 CO2 + Coproporphyrinogen III  (cytosol)

15. coproporphyrinogen oxidase (O2 required) (CPPPGO), EC 1.3.3.3
   Coproporphyrinogen III + 2 H+ + O2 => 2 CO2 + 2 H2O + Protoporphyrinogen IX  (cytosol)
   Genes: 515619.16.peg.1462

16. protoporphyrinogen oxidase (anaerobic) (PPPGO3), EC 1.3.3.4
   3 Fumarate + Protoporphyrinogen IX => Protoporphyrin + 3 Succinate  (cytosol)

17. Oxygen Independent coproporphyrinogen-III oxidase (CPPPGO2), EC 1.3.99.22
   2 S-Adenosyl-L-methionine + Coproporphyrinogen III => 2 CO2 + 2 5-Deoxyadenosine + 2 L-methionine + Protoporphyrinogen IX  (cytosol)

18. 5-deoxyadenosine nuclosidase (5DOAN)
   5-Deoxyadenosine + H2O => 5-deoxyribose + Adenine  (cytosol)

19. O-Phospho-4-hydroxy-L-threonine:2-oxoglutarate aminotransferase (OHPBAT), EC 2.6.1.52
   L-glutamate(1-) + 2-Oxo-3-hydroxy-4-phosphobutanoate <=> 2-Oxoglutarate + O-Phospho-4-hydroxy-L-threonine  (cytosol)
   Genes: 515619.16.peg.1710

20. 4-Hydroxy-L-threonine synthase (4HTHRS), EC 4.2.3.1
   H2O + O-Phospho-4-hydroxy-L-threonine => 4-Hydroxy-L-threonine + phosphate  (cytosol)
   Genes: 515619.16.peg.1819

21. adenosylcobyric acid synthase (glutamine-hydrolysing) (ADCYRS), EC 6.3.5.10
   Adenosyl cobyrinate diamide + 4 ATP + 4 L-glutamine + 4 H2O => adenosyl-cobyric acid + 4 ADP + 4 L-glutamate(1-) + 4 H+ + 4 phosphate  (cytosol)
   Genes: 515619.16.peg.1760

22. 4-amino-2-methyl-5-phosphomethylpyrimidine synthetase (AMPMS2)
   5-amino-1-(5-phospho-D-ribosyl)imidazole + H2O + NAD+ => 4-Amino-2-methyl-5-phosphomethylpyrimidine + 2 Formate + 3 H+ + NADH  (cytosol)
   Genes: 515619.16.peg.2456

23. phosphomethylpyrimidine kinase (PMPK), EC 2.7.4.7
   4-Amino-2-methyl-5-phosphomethylpyrimidine + ATP => 2-Methyl-4-amino-5-hydroxymethylpyrimidine diphosphate + ADP  (cytosol)
   Genes: 515619.16.peg.2455

24. thiamine-phosphate diphosphorylase (TMPPP), EC 2.5.1.3
   2-Methyl-4-amino-5-hydroxymethylpyrimidine diphosphate + 4-Methyl-5-(2-phosphoethyl)-thiazole + H+ => Diphosphate + Thiamin monophosphate  (cytosol)
   Genes: 515619.16.peg.207 or 515619.16.peg.2306

25. thiamine-phosphate kinase (TMPK), EC 2.7.4.16
   ATP + Thiamin monophosphate => ADP + Thiamine diphosphate  (cytosol)
   Genes: 515619.16.peg.2741

26. 5-amino-6-(5-phosphoribosylamino)uracil reductase (APRAUR), EC 1.1.1.193
   5-Amino-6-(5-phosphoribosylamino)uracil + H+ + NADPH => 5-Amino-6-(5-phosphoribitylamino)uracil + NADP+  (cytosol)
   Genes: 515619.16.peg.2855

27. pyrimidine phosphatase (PMDPHT), EC 3.1.3.-
   5-Amino-6-(5-phosphoribitylamino)uracil + H2O => 4-(1-D-Ribitylamino)-5-aminouracil + phosphate  (cytosol)

28. riboflavin synthase (RBFSa), EC 2.5.1.9
   4-(1-D-Ribitylamino)-5-aminouracil + 3,4-dihydroxy-2-butanone 4-phosphate => 6,7-Dimethyl-8-(1-D-ribityl)lumazine + 2 H2O + phosphate  (cytosol)
   Genes: 515619.16.peg.2852

29. riboflavin synthase (RBFSb), EC 2.5.1.9
   2 6,7-Dimethyl-8-(1-D-ribityl)lumazine => 4-(1-D-Ribitylamino)-5-aminouracil + Riboflavin  (cytosol)
   Genes: 515619.16.peg.2854

30. riboflavin kinase (RBFK), EC 2.7.1.26
   ATP + Riboflavin => ADP + FMN + H+  (cytosol)
   Genes: 515619.16.peg.1771 and 515619.16.peg.1771

31. FMN adenylyltransferase (FMNAT), EC 2.7.7.2
   ATP + FMN + H+ => FAD + Diphosphate  (cytosol)
   Genes: 515619.16.peg.1771 and 515619.16.peg.1771

32. aspartate 1-decarboxylase (ASP1DC), EC 4.1.1.15
   L-aspartate(1-) + H+ => beta-alanine + CO2  (cytosol)
   Genes: 515619.16.peg.2277

33. pantothenate synthase (PANTS), EC 6.3.2.1
   beta-alanine + ATP + (R)-Pantoate => AMP + H+ + (R)-Pantothenate + Diphosphate  (cytosol)
   Genes: 515619.16.peg.2278

34. pantothenate kinase (PNTK), EC 2.7.1.33
   ATP + (R)-Pantothenate => D-4'-Phosphopantothenate + ADP + H+  (cytosol)
   Genes: 515619.16.peg.52

35. L-aspartate oxidase (ASPO5), EC 1.4.3.16
   L-aspartate(1-) + Fumarate => H+ + Iminoaspartate + Succinate  (cytosol)

36. quinolinate synthase (QULNS), EC 4.1.99.-
   Dihydroxyacetone phosphate + Iminoaspartate => 2 H2O + phosphate + quinolinate(2-)  (cytosol)
   Genes: 515619.16.peg.933

37. nicotinate-nucleotide diphosphorylase (carboxylating) (NNDPR), EC 2.4.2.19
   2 H+ + 5-Phospho-alpha-D-ribose 1-diphosphate + quinolinate(2-) => CO2 + Nicotinate D-ribonucleotide + Diphosphate  (cytosol)
   Genes: 515619.16.peg.935

38. Nicotinate-nucleotide dimethylbenzimidazole phosphoribosyltransferase (NNDMBRT), EC 2.4.2.21
   5,6-Dimethylbenzimidazole + Nicotinate D-ribonucleotide => N1-(5-Phospho-alpha-D-ribosyl)-5,6-dimethylbenzimidazole + H+ + Nicotinate  (cytosol)
   Genes: 515619.16.peg.1759

39. alpha-ribazole 5-phosphate phosphatase (RZ5PP), EC 3.1.3.-
   N1-(5-Phospho-alpha-D-ribosyl)-5,6-dimethylbenzimidazole + H2O => phosphate + N1-(alpha-D-ribosyl)-5,6-dimethylbenzimidazole  (cytosol)
   Genes: 515619.16.peg.1755

40. Adenosylcobalamin 5-phosphate synthase (ADOCBLS), EC 3.1.3.73
   Adenosine-GDP-cobinamide + N1-(alpha-D-ribosyl)-5,6-dimethylbenzimidazole => Adenosylcobalamin + GMP + H+  (cytosol)
   Genes: 515619.16.peg.1757

41. cob(I)alamin adenosyltransferase (CBLAT), EC 2.5.1.17
   ATP + Cob(I)alamin + H+ <=> Adenosylcobalamin + triphosphate(5-)  (cytosol)
   Genes: 515619.16.peg.2312

42. Cobinamide adenyltransferase (CBIAT), EC 2.5.1.17
   ATP + Cobinamide + H+ <=> Adenosyl cobinamide + triphosphate(5-)  (cytosol)
   Genes: 515619.16.peg.2312

43. Adenosyl cobinamide kinase (ADOCBIK), EC 2.7.1.156
   Adenosyl cobinamide + ATP => Adenosyl cobinamide phosphate + ADP + H+  (cytosol)
   Genes: 515619.16.peg.1758

44. Adenosyl cobinamide phosphate guanyltransferase (ACBIPGT), EC 2.7.1.156
   Adenosyl cobinamide phosphate + GTP + H+ => Adenosine-GDP-cobinamide + Diphosphate  (cytosol)
   Genes: 515619.16.peg.1758

45. L-aspartate oxidase (ASPO6), EC 1.4.3.16
   L-aspartate(1-) + O2 => Hydrogen peroxide + H+ + Iminoaspartate  (cytosol)
   Genes: 515619.16.peg.934

46. Biotin synthase (BTS4), EC 2.8.1.6
   S-Adenosyl-L-methionine + Dethiobiotin + Sulfur => Biotin + 5-Deoxyadenosine + H+ + L-methionine  (cytosol)
   Genes: 515619.16.peg.824

47. Chorismate pyruvate lyase (CHRPL), EC 4.1.3.40
   chorismate => 4-hydroxybenzoate + pyruvate  (cytosol)

48. Hydroxybenzoate octaprenyltransferase (HBZOPT), EC 2.5.1.39
   4-hydroxybenzoate + all-trans-Octaprenyl diphosphate => 3-Octaprenyl-4-hydroxybenzoate + Diphosphate  (cytosol)

49. Octaprenyl-hydroxybenzoate decarboxylase (OPHBDC), EC 4.1.1.-
   3-Octaprenyl-4-hydroxybenzoate + H+ => 2-Octaprenylphenol + CO2  (cytosol)

50. 2-Octaprenylphenol hydroxylase (anaerobic) (OPHHX3)
   2-Octaprenylphenol + 2 ATP + 3 H2O + NAD+ => 2-Octaprenyl-6-hydroxyphenol + 2 ADP + 3 H+ + NADH + 2 phosphate  (cytosol)

51. 2-octaprenyl-6-hydroxyphenol methylase (OHPHM), EC 2.1.1.222, 2.1.1.64
   2-Octaprenyl-6-hydroxyphenol + S-Adenosyl-L-methionine => 2-Octaprenyl-6-methoxyphenol + S-Adenosyl-L-homocysteine + H+  (cytosol)

52. 2-octaprenyl-6-methoxyphenol hydroxylase (anaerobic) (OMPHHX3), EC 1.14.13.-
   2-Octaprenyl-6-methoxyphenol + 2 ATP + 3 H2O + NAD+ => 2-Octaprenyl-6-methoxy-1,4-benzoquinol + 2 ADP + 3 H+ + NADH + 2 phosphate  (cytosol)

53. 2-Octaprenyl-6-methoxy-benzoquinol methylase (OMBZLM), EC 2.1.1.201
   2-Octaprenyl-6-methoxy-1,4-benzoquinol + S-Adenosyl-L-methionine => 2-Octaprenyl-3-methyl-6-methoxy- 1,4-benzoquinol + S-Adenosyl-L-homocysteine + H+  (cytosol)

54. 2-Octaprenyl-3-methyl-6-methoxy-1,4-benzoquinol hydroxylase (anaerobic) (OMMBLHX3), EC 1.14.13.-
   2-Octaprenyl-3-methyl-6-methoxy- 1,4-benzoquinol + 2 ATP + 3 H2O + NAD+ => 2-Octaprenyl-3-methyl-5-hydroxy-6-methoxy-1,4-benzoquinol + 2 ADP + 3 H+ + NADH + 2 phosphate  (cytosol)

55. 3-Dimethylubiquinonol 3-methyltransferase (DMQMT), EC 2.1.1.64
   2-Octaprenyl-3-methyl-5-hydroxy-6-methoxy-1,4-benzoquinol + S-Adenosyl-L-methionine => S-Adenosyl-L-homocysteine + H+ + Ubiquinol-8  (cytosol)

56. 1-deoxy-D-xylulose 5-phosphate synthase (DXPS), EC 4.1.3.37
   Glyceraldehyde 3-phosphate + H+ + pyruvate => CO2 + 1-deoxy-D-xylulose 5-phosphate  (cytosol)
   Genes: 515619.16.peg.1562 or 515619.16.peg.2019

57. thiazole phosphate synthesis (THZPSN)
   ATP + L-cysteine + 1-deoxy-D-xylulose 5-phosphate + L-tyrosine => 4-Hydroxy-benzyl alcohol + 4-Methyl-5-(2-phosphoethyl)-thiazole + L-alanine + AMP + CO2 + H2O + H+ + Diphosphate  (cytosol)
   Genes: 515619.16.peg.809 and 515619.16.peg.209 and (515619.16.peg.2880 or 515619.16.peg.282 or 515619.16.peg.1735) and (515619.16.peg.208 or 515619.16.peg.218)

58. precorrin-2 C20-methyltransferase (CPC2MT), EC 2.1.1.130
   S-Adenosyl-L-methionine + cobalt-precorrin 2 => S-Adenosyl-L-homocysteine + cobalt-precorrin 3 + H+  (cytosol)
   Genes: 515619.16.peg.1028

59. precorrin-3B C17-methyltransferase (CPC3MT), EC 2.1.1.131
   S-Adenosyl-L-methionine + cobalt-precorrin 3 => S-Adenosyl-L-homocysteine + cobalt-precorrin 4  (cytosol)
   Genes: 515619.16.peg.1748

60. precorrin-6A reductase (CPC6R), EC 1.3.1.54
   cobalt-precorrin 6 + H+ + NADPH => cobalt-dihydro-precorrin 6 + NADP+  (cytosol)
   Genes: 515619.16.peg.1332

61. 3,4-Dihydroxy-2-butanone-4-phosphate synthase (DB4PS), EC 4.1.99.12
   D-ribulose 5-phosphate(2-) => 3,4-dihydroxy-2-butanone 4-phosphate + Formate + H+  (cytosol)
   Genes: 515619.16.peg.2853 and 515619.16.peg.2853

62. 1,4-dihydroxy-2-naphthoate octaprenyltransferase (DHNAOT4), EC 2.5.1.74
   1,4-Dihydroxy-2-naphthoate + H+ + all-trans-Octaprenyl diphosphate => 2-Demethylmenaquinol 8 + CO2 + Diphosphate  (cytosol)

63. dephospho-CoA kinase (DPCOAK), EC 2.7.1.24
   ATP + Dephospho-CoA => ADP + CoA + H+  (cytosol)
   Genes: 515619.16.peg.1408

64. Erythrose 4-phosphate dehydrogenase (E4PD), EC 1.2.1.72
   D-Erythrose 4-phosphate + H2O + NAD+ <=> 4-Phospho-D-erythronate + 2 H+ + NADH  (cytosol)
   Genes: 515619.16.peg.1379

65. GTP diphosphokinase (GTPDPK), EC 2.7.6.5
   ATP + GTP => AMP + Guanosine 3-diphosphate 5-triphosphate + H+  (cytosol)
   Genes: 515619.16.peg.2676 or 515619.16.peg.2338 or 515619.16.peg.961

66. hydroxyethylthiazole kinase (HETZK), EC 2.7.1.50
   4-Methyl-5-(2-hydroxyethyl)-thiazole + ATP => 4-Methyl-5-(2-phosphoethyl)-thiazole + ADP + H+  (cytosol)
   Genes: 515619.16.peg.2307

67. hydroxymethylpyrimidine kinase (ATP) (HMPK1), EC 2.7.1.49
   4-Amino-5-hydroxymethyl-2-methylpyrimidine + ATP => 4-Amino-2-methyl-5-phosphomethylpyrimidine + ADP + H+  (cytosol)
   Genes: 515619.16.peg.2455

68. isochorismatase (ICHORT), EC 3.3.2.1
   H2O + Isochorismate => 2,3-Dihydro-2,3-dihydroxybenzoate + pyruvate  (cytosol)
   Genes: 515619.16.peg.3304

69. 2-C-methyl-D-erythritol 4-phosphate cytidylyltransferase (MEPCT), EC 2.7.7.60
   2-C-methyl-D-erythritol 4-phosphate + CTP + H+ => 4-(cytidine 5-diphospho)-2-C-methyl-D-erythritol + Diphosphate  (cytosol)
   Genes: 515619.16.peg.769

70. 4-(cytidine 5-diphospho)-2-C-methyl-D-erythritol kinase (CDPMEK), EC 2.7.1.148
   4-(cytidine 5-diphospho)-2-C-methyl-D-erythritol + ATP => 2-phospho-4-(cytidine 5-diphospho)-2-C-methyl-D-erythritol + ADP + H+  (cytosol)
   Genes: 515619.16.peg.900

71. 2-C-methyl-D-erythritol 2,4-cyclodiphosphate synthase (MECDPS), EC 4.6.1.12
   2-phospho-4-(cytidine 5-diphospho)-2-C-methyl-D-erythritol => 2-C-methyl-D-erythritol 2,4-cyclodiphosphate + CMP  (cytosol)
   Genes: 515619.16.peg.1303

72. 2C-methyl-D-erythritol 2,4 cyclodiphosphate dehydratase (MECDPDH2), EC 1.17.7.1
   2-C-methyl-D-erythritol 2,4-cyclodiphosphate + NADH => 1-hydroxy-2-methyl-2-(E)-butenyl 4-diphosphate + H2O + NAD+  (cytosol)
   Genes: 515619.16.peg.1600

73. 1-hydroxy-2-methyl-2-(E)-butenyl 4-diphosphate reductase (dmpp) (DMPPS), EC 1.17.1.2
   1-hydroxy-2-methyl-2-(E)-butenyl 4-diphosphate + H+ + NADH => Dimethylallyl diphosphate + H2O + NAD+  (cytosol)
   Genes: 515619.16.peg.1474

74. dimethylallyltranstransferase (DMATT), EC 2.5.1.1
   Dimethylallyl diphosphate + Isopentenyl diphosphate => Geranyl diphosphate + Diphosphate  (cytosol)
   Genes: 515619.16.peg.2020 and 515619.16.peg.2020 and 515619.16.peg.2020 and 515619.16.peg.2020

75. geranyltranstransferase (GRTT), EC 2.5.1.10
   Geranyl diphosphate + Isopentenyl diphosphate => Farnesyl diphosphate + Diphosphate  (cytosol)
   Genes: 515619.16.peg.2020 and 515619.16.peg.2020 and 515619.16.peg.2020 and 515619.16.peg.2020

76. isopentenyl-diphosphate D-isomerase (IPDDI), EC 5.3.3.2
   Isopentenyl diphosphate <=> Dimethylallyl diphosphate  (cytosol)
   Genes: 515619.16.peg.688

77. 1-hydroxy-2-methyl-2-(E)-butenyl 4-diphosphate reductase (ipdp) (IPDPS), EC 1.17.1.2
   1-hydroxy-2-methyl-2-(E)-butenyl 4-diphosphate + H+ + NADH => H2O + Isopentenyl diphosphate + NAD+  (cytosol)
   Genes: 515619.16.peg.1474

78. 3-methyl-2-oxobutanoate hydroxymethyltransferase (MOHMT), EC 2.1.2.11
   3-methyl-2-oxobutanoate + H2O + 5,10-Methylenetetrahydrofolate => 2-Dehydropantoate + 5,6,7,8-Tetrahydrofolate  (cytosol)
   Genes: 515619.16.peg.2279

79. NAD kinase (NADK), EC 2.7.1.23
   ATP + NAD+ => ADP + H+ + NADP+  (cytosol)
   Genes: 515619.16.peg.2017

80. NAD synthase (nh3) (NADS1), EC 6.3.1.5
   ATP + Deamino-NAD+ + Ammonium => AMP + H+ + NAD+ + Diphosphate  (cytosol)
   Genes: 515619.16.peg.2196 or 515619.16.peg.1224

81. nicotinamidase (NNAM), EC 3.5.1.19
   H2O + Nicotinamide => Nicotinate + Ammonium  (cytosol)
   Genes: 515619.16.peg.2198

82. phosphopantothenoylcysteine decarboxylase (PPCDC), EC 4.1.1.36
   N-((R)-4-Phosphopantothenoyl)-L-cysteine + H+ => CO2 + Pantetheine 4'-phosphate  (cytosol)
   Genes: 515619.16.peg.756 and 515619.16.peg.756

83. pyridoxamine kinase (PYDAMK), EC 4.2.3.12
   ATP + Pyridoxamine => ADP + H+ + Pyridoxamine 5'-phosphate  (cytosol)
   Genes: 515619.16.peg.296

84. pyridoxal kinase (PYDXK), EC 1.4.3.6
   ATP + Pyridoxal => ADP + H+ + Pyridoxal 5'-phosphate  (cytosol)
   Genes: 515619.16.peg.296

85. pyridoxine kinase (PYDXNK), EC 3.4.2.1
   ATP + Pyridoxine => ADP + H+ + Pyridoxine 5'-phosphate  (cytosol)
   Genes: 515619.16.peg.296